One subsystem of Path2Models BMID000000141572, a genome-scale metabolic model of Parvularcula bermudensis (strain ATCC BAA-594 / HTCC2503 / KCTC 12087): 11 reactions and 11 genes.
The model assigns no subsystems; reactions are grouped by the KEGG pathway of their KEGG reaction, so a group may be only a fragment of its pathway. Arrows are two-way because the pipeline did not curate directions.

reaction | equation | compartment | EC | gene rule | PMID
(S)-3-Hydroxybutanoyl-CoA hydro-lyase | H2O + crotonoyl-CoA(4-) <-> (S)-3-hydroxybutanoyl-CoA(4-) | intracellular | 4.2.1.-, 4.2.1.116, 4.2.1.17, 4.2.1.55 | PB2503_07067 or PB2503_12094 or MetaCyc_GI0G_260_MONOMER or MetaCyc_GI0G_1218_MONOMER or MetaCyc_GI0G_2323_MONOMER | -
4-Nitrophenyl phosphate phosphohydrolase | H2O + 4-nitrophenyl phosphate <-> H(+) + 4-nitrophenolate + phosphate | intracellular | 3.1.3.1, 3.1.3.2, 3.1.3.41 | PB2503_04747 or PB2503_08169 or PB2503_08824 or PB2503_11924 | -
R05548 | H2O + paraoxon <-> 2 H(+) + diethylphosphate + 4-nitrophenolate | intracellular | 3.1.8.1 | MetaCyc_GI0G_1248_MONOMER | -
R05486 | H2O + diethylthiophosphate <-> H(+) + diethylphosphate + hydrogen sulfide | intracellular | - | - | -
R05421 | H2O + parathion <-> 2 H(+) + diethylthiophosphate + 4-nitrophenolate | intracellular | 3.1.8.1 | MetaCyc_GI0G_1248_MONOMER | -
Anthranilate,NADH:oxygen oxidoreductase (1,2-hydroxylating, deaminating, decarboxylating) | 3 H(+) + NADH(2-) + anthranilate + dioxygen <-> CO(2) + NH4(+) + catechol + NAD(+) | intracellular | 1.14.12.1 | PB2503_11479 | -
Anthranilate,NADPH:oxygen oxidoreductase (1,2-hydroxylating, deaminating, decarboxylating) | 3 H(+) + anthranilate + dioxygen + NADPH <-> CO(2) + NH4(+) + catechol + NADP(+) | intracellular | 1.14.12.1 | PB2503_11479 | -
4-Hydroxybenzaldehyde:NADP+ oxidoreductase | H2O + NADP(+) + 4-hydroxybenzaldehyde <-> 2 H(+) + 4-hydroxybenzoate + NADPH | intracellular | 1.2.1.-, 1.2.1.64, 1.2.1.7 | - | -
4-Hydroxybenzoate:CoA ligase (AMP-forming) | diphosphate(3-) + AMP + 4-hydroxybenzoyl-CoA(4-) <-> CoA + 4-hydroxybenzoate + ATP | intracellular | 6.2.1.27 | - | -
benzoyl-CoA:acceptor oxidoreductase | 2 H(+) + reduced ferredoxin + 4-hydroxybenzoyl-CoA(4-) <-> oxidized ferredoxin + H2O + benzoyl-CoA | intracellular | 1.3.7.9 | - | -
benzoate:CoA ligase (AMP-forming) | diphosphate(3-) + AMP + benzoyl-CoA <-> CoA + benzoate + ATP | intracellular | 6.2.1.25 | - | -

Genes: PB2503_07067, PB2503_12094, MetaCyc_GI0G_260_MONOMER, MetaCyc_GI0G_1218_MONOMER, MetaCyc_GI0G_2323_MONOMER, PB2503_04747, PB2503_08169, PB2503_08824, PB2503_11924, PB2503_11479, MetaCyc_GI0G_1248_MONOMER

Subsystem: Aminobenzoate degradation